Cardiolipin Biosynthesis CL(18:0/22:5(4Z,7Z,10Z,13Z,16Z)/22:6(4Z,7Z,10Z,13Z,16Z,19Z)/22:5(7Z,10Z,13Z,16Z,19Z)) (SMP0028330, PW029207)

Organism: Homo sapiens
Category: Metabolic

Description:
Cardiolipin (CL) is an important component of the inner mitochondrial membrane where it constitutes about 20% of the total lipid composition. It is essential for the optimal function of numerous enzymes that are involved in mitochondrial energy metabolism. (Wikipedia) Cardiolipin biosynthesis occurs mainly in the mitochondria, but there also exists an alternative synthesis route for CDP-diacylglycerol that takes place in the endoplasmic reticulum. This second route may supplement this pathway. All membrane-localized enzymes are coloured dark green in the image. First, dihydroxyacetone phosphate (or glycerone phosphate) from glycolysis is used by the cytosolic enzyme glycerol-3-phosphate dehydrogenase [NAD(+)] to synthesize sn-glycerol 3-phosphate. Second, the mitochondrial outer membrane enzyme glycerol-3-phosphate acyltransferase esterifies an acyl-group to the sn-1 position of sn-glycerol 3-phosphate to form 1-acyl-sn-glycerol 3-phosphate (lysophosphatidic acid or LPA). Third, the enzyme 1-acyl-sn-glycerol-3-phosphate acyltransferase converts LPA into phosphatidic acid (PA or 1,2-diacyl-sn-glycerol 3-phosphate) by esterifying an acyl-group to the sn-2 position of the glycerol backbone. PA is then transferred to the inner mitochondrial membrane to continue cardiolipin synthesis. Fourth, magnesium-dependent phosphatidate cytidylyltransferase catalyzes the conversion of PA into CDP-diacylglycerol. Fifth, CDP-diacylglycerol--glycerol-3-phosphate 3-phosphatidyltransferase synthesizes phosphatidylglycerophosphate (PGP). Sixth, phosphatidylglycerophosphatase and protein-tyrosine phosphatase dephosphorylates PGP to form phosphatidylglycerol (PG). Last, cardiolipin synthase catalyzes the synthesis of cardiolipin by transferring a phosphatidyl group from a second CDP-diacylglycerol to PG. It requires a divalent metal cation cofactor.

Steps:
1. NADH + Dihydroxyacetone phosphate + Hydrogen Ion => NAD + Glycerol 3-phosphate; catalysed by Glycerol-3-phosphate dehydrogenase [NAD(+)], cytoplasmic (GPD1)
2. Stearoyl-CoA + Glycerol 3-phosphate => Coenzyme A + LPA(18:0/0:0); catalysed by Glycerol-3-phosphate acyltransferase 1, mitochondrial (GPAM)
3. Osbondoyl-CoA + LPA(18:0/0:0) => Coenzyme A + PA(18:0/22:5(4Z,7Z,10Z,13Z,16Z)); catalysed by 1-acyl-sn-glycerol-3-phosphate acyltransferase epsilon (AGPAT5)
4. Cytidine triphosphate + PA(18:0/22:5(4Z,7Z,10Z,13Z,16Z)) => CDP-DG(18:0/22:5(4Z,7Z,10Z,13Z,16Z)) + Pyrophosphate; catalysed by Phosphatidate cytidylyltransferase 2 (CDS2); EC 2.7.7.41
5. CDP-DG(18:0/22:5(4Z,7Z,10Z,13Z,16Z)) + Glycerol 3-phosphate => Cytidine monophosphate + PGP(18:0/22:5(4Z,7Z,10Z,13Z,16Z)); catalysed by CDP-diacylglycerol--glycerol-3-phosphate 3-phosphatidyltransferase, mitochondrial (PGS1); EC 2.7.8.5
6. Water + PGP(18:0/22:5(4Z,7Z,10Z,13Z,16Z)) => PG(18:0/22:5(4Z,7Z,10Z,13Z,16Z)) + Phosphate; catalysed by Phosphatidylglycerophosphatase and protein-tyrosine phosphatase 1 (PTPMT1)
7. PG(18:0/22:5(4Z,7Z,10Z,13Z,16Z)) + CDP-DG(22:6(4Z,7Z,10Z,13Z,16Z,19Z)/22:5(7Z,10Z,13Z,16Z,19Z)) => Cytidine monophosphate + CL(18:0/22:5(4Z,7Z,10Z,13Z,16Z)/22:6(4Z,7Z,10Z,13Z,16Z,19Z)/22:5(7Z,10Z,13Z,16Z,19Z)); catalysed by Cardiolipin synthase (CRLS1)

Linked pathways:
Glycolysis via Dihydroxyacetone phosphate

Proteins:
Phosphatidate cytidylyltransferase 2 (CDS2, O95674); Cardiolipin synthase (CRLS1, Q9UJA2); CDP-diacylglycerol--glycerol-3-phosphate 3-phosphatidyltransferase, mitochondrial (PGS1, Q32NB8); Glycerol-3-phosphate acyltransferase 1, mitochondrial (GPAM, Q9HCL2); Glycerol-3-phosphate dehydrogenase [NAD(+)], cytoplasmic (GPD1, P21695); Phosphatidylglycerophosphatase and protein-tyrosine phosphatase 1 (PTPMT1, Q8WUK0); 1-acyl-sn-glycerol-3-phosphate acyltransferase epsilon (AGPAT5, Q9NUQ2)

Metabolites:
CDP-DG(18:0/22:5(4Z,7Z,10Z,13Z,16Z)); CDP-DG(22:6(4Z,7Z,10Z,13Z,16Z,19Z)/22:5(7Z,10Z,13Z,16Z,19Z)); CL(18:0/22:5(4Z,7Z,10Z,13Z,16Z)/22:6(4Z,7Z,10Z,13Z,16Z,19Z)/22:5(7Z,10Z,13Z,16Z,19Z)); Coenzyme A; Cytidine monophosphate; Cytidine triphosphate; Dihydroxyacetone phosphate; Glycerol 3-phosphate; Hydrogen Ion; LPA(18:0/0:0); NAD; NADH; Osbondoyl-CoA; PA(18:0/22:5(4Z,7Z,10Z,13Z,16Z)); PG(18:0/22:5(4Z,7Z,10Z,13Z,16Z)); PGP(18:0/22:5(4Z,7Z,10Z,13Z,16Z)); Phosphate; Pyrophosphate; Stearoyl-CoA; Water

References:
PMID 16678169, PMID 21173190, PMID 22409430, PMID 18238778, PMID 16460752, PMID 24549054, PMID 7772607, PMID 14702039, PMID 17974005